One subsystem of AGORA2 Escherichia coli KTE71, a genome-scale metabolic model of Escherichia coli KTE71, version 2.01: 4 reactions and 6 genes.

1. Adenine Phosphoribosyltransferase, EC 2.4.2.7, 2.4.2.8
   Adenine + 5-Phospho-alpha-D-ribose 1-diphosphate → AMP + Diphosphate  (cytosol)
   Genes: A1UE_RS19270 or WP_000127356.1

2. Guanine Phosphoribosyltransferase, EC 2.4.2.22, 2.4.2.7, 2.4.2.8
   Guanine + 5-Phospho-alpha-D-ribose 1-diphosphate → GMP + Diphosphate  (cytosol)
   Genes: A1UE_RS20905 or A1UE_RS20100

3. Hypoxanthine Phosphoribosyltransferase (Hypoxanthine), EC 2.4.2.8
   Hypoxanthine + 5-Phospho-alpha-D-ribose 1-diphosphate → IMP + Diphosphate  (cytosol)
   Genes: A1UE_RS20905

4. uracil phosphoribosyltransferase, EC 2.4.2.9
   5-Phospho-alpha-D-ribose 1-diphosphate + uracil → Diphosphate + UMP  (cytosol)
   Genes: (WP_001295473.1 or A1UE_RS07780) and unknown gene

Subsystem: Nucleotide salvage pathway